One subsystem of iSbBS512_1146 (pascalaldo/bigg_models_data), a genome-scale metabolic model of an organism or community that the file does not name: 14 reactions and 20 genes.

- 2-Demethylmenaquinol 8 + Fumarate -> 2-Demethylmenaquinone 8 + Succinate in the cytosol. fumarate reductase (EC 1.3.99.1), encoded by SbBS512_E4683 and SbBS512_E4684 and SbBS512_E4685 and SbBS512_E4686.
- ATP + Succinate + Coenzyme A <-> ADP + Phosphate + Succinyl-CoA in the cytosol. succinyl-CoA synthetase (ADP-forming) (EC 6.2.1.5), encoded by SbBS512_E0647 and SbBS512_E0648.
- Fumarate + H2O <-> L-Malate in the cytosol. fumarase (EC 4.2.1.2), encoded by SbBS512_E1798 or SbBS512_E1796.
- L-Malate + Nicotinamide adenine dinucleotide <-> H+ + Oxaloacetate + Nicotinamide adenine dinucleotide - reduced in the cytosol. malate dehydrogenase (EC 1.1.1.299, 1.1.1.37), encoded by SbBS512_E3540.
- Oxaloacetate + H2O + Acetyl-CoA -> H+ + Coenzyme A + Citrate in the cytosol. citrate synthase (EC 2.3.3.1, 2.3.3.16, 2.3.3.3), encoded by SbBS512_E0638.
- Citrate <-> cis-Aconitate + H2O in the cytosol. aconitase (half-reaction A, Citrate hydro-lyase) (EC 4.2.1.3), encoded by SbBS512_E0111.
- H2O + cis-Aconitate <-> Isocitrate in the cytosol. aconitase (half-reaction B, Isocitrate hydro-lyase) (EC 4.2.1.3), encoded by SbBS512_E0111.
- Isocitrate + Nicotinamide adenine dinucleotide phosphate <-> 2-Oxoglutarate + CO2 + Nicotinamide adenine dinucleotide phosphate - reduced in the cytosol. isocitrate dehydrogenase (NADP) (EC 1.1.1.42), encoded by SbBS512_E1315.
- 2-Oxoglutarate + Coenzyme A + Nicotinamide adenine dinucleotide -> CO2 + Nicotinamide adenine dinucleotide - reduced + Succinyl-CoA in the cytosol. 2-Oxogluterate dehydrogenase (EC 1.2.1.52, 1.2.4.2, 1.8.1.4), encoded by SbBS512_E0109 and SbBS512_E0645 and SbBS512_E0646.
- Citrate -> Acetate + Oxaloacetate in the cytosol. Citrate lyase (EC 4.1.3.6), encoded by (SbBS512_E0529 and SbBS512_E0530 and SbBS512_E0531) and SbBS512_E0528.
- O2 + L-Malate <-> Hydrogen peroxide + Oxaloacetate in the cytosol. malate oxidase (EC 1.1.5.4), no gene assigned.
- L-Malate + Ubiquinone-8 -> Oxaloacetate + Ubiquinol-8 in the cytosol. Malate dehydrogenase (ubiquinone 8 as acceptor), encoded by SbBS512_E0730.
- L-Malate + Menaquinone 8 -> Menaquinol 8 + Oxaloacetate in the cytosol. Malate dehydrogenase (menaquinone 8 as acceptor), encoded by SbBS512_E0730.
- Menaquinol 8 + Fumarate -> Succinate + Menaquinone 8 in the cytosol. fumarate reductase, encoded by SbBS512_E4683 and SbBS512_E4684 and SbBS512_E4685 and SbBS512_E4686.

Genes: SbBS512_E0111, SbBS512_E0109, SbBS512_E0645, SbBS512_E0646, SbBS512_E0529, SbBS512_E0530, SbBS512_E0531, SbBS512_E0528, SbBS512_E0638, SbBS512_E4683, SbBS512_E4684, SbBS512_E4685, SbBS512_E4686, SbBS512_E1798, SbBS512_E1796, SbBS512_E1315, SbBS512_E3540, SbBS512_E0730, SbBS512_E0647, SbBS512_E0648

Subsystem: Citric Acid Cycle